Nicotinate and nicotinamide metabolism in Shigella flexneri 2a str. 2457T
Subsystem of Path2Models BMID000000140769, a genome-scale metabolic model of Shigella flexneri 2a str. 2457T. It holds 17 reactions and 26 genes.
The model assigns no subsystems; reactions are grouped by the KEGG pathway of their KEGG reaction, so a group may be only a fragment of its pathway. Arrows are two-way because the pipeline did not curate directions.

1. glycerone phosphate:iminosuccinate alkyltransferase (cyclizing) (MNXR55871_i), EC 2.5.1.72
   Iminoaspartate + glycerone phosphate <-> 2 H2O + quinolinate(2-) + phosphate  (intracellular)
   Genes: S0562 or MetaCyc_NADA_MONOMER

2. Nicotinate-nucleotide:pyrophosphate phosphoribosyltransferase (carboxylating) (MNXR55770_i), EC 2.4.2.19
   2 H(+) + 5-phosphoribosyl diphosphate + quinolinate(2-) <-> diphosphate(3-) + CO(2) + nicotinate beta-D-ribonucleotide  (intracellular)
   Genes: S0108 or MetaCyc_NADC_MONOMER

3. Deamino-NAD+ nucleotidohydrolase (MNXR1659_i), EC 3.6.1.22, 3.6.1.9
   H2O + deamido-NAD(2-) <-> 2 H(+) + AMP + nicotinate beta-D-ribonucleotide  (intracellular)
   Genes: S3667

4. Nicotinate D-ribonucleotide phosphohydrolase (MNXR3870_i), EC 3.1.3.5
   nicotinate beta-D-ribonucleotide + H2O <-> beta-D-ribosylnicotinate + phosphate  (intracellular)
   Genes: S0432 or S2502 or S2960 or S4677

5. Nicotinate D-ribonucleoside:orthophosphate ribosyltransferase (MNXR3856_i), EC 2.4.2.1
   H(+) + nicotinate + alpha-D-ribose 1-phosphate(2-) <-> beta-D-ribosylnicotinate + phosphate  (intracellular)
   Genes: S4687

6. ATP:nicotinamide-nucleotide adenylyltransferase (MNXR3836_i), EC 2.7.7.1, 2.7.7.18
   H(+) + nicotinate beta-D-ribonucleotide + ATP <-> diphosphate(3-) + deamido-NAD(2-)  (intracellular)
   Genes: S0664 or MetaCyc_YBEN_MONOMER

7. deamido-NAD+:ammonia ligase (AMP-forming) (MNXR3769_i), EC 6.3.1.5, 6.3.5.1
   H(+) + diphosphate(3-) + AMP + NAD(+) <-> NH4(+) + ATP + deamido-NAD(2-)  (intracellular)
   Genes: S1603 or MetaCyc_NADE_MONOMER

8. Deamido-NAD+:L-glutamine amido-ligase (AMP-forming) (MNXR33034_i), EC 6.3.1.5, 6.3.5.1
   H2O + ATP + deamido-NAD(2-) + L-glutamine zwitterion <-> H(+) + diphosphate(3-) + AMP + NAD(+) + L-glutamate  (intracellular)
   Genes: S1603 or MetaCyc_NADE_MONOMER

9. NAD+ phosphohydrolase (MNXR3745_i), EC 3.6.1.22, 3.6.1.9, 6.5.1.2
   H2O + NAD(+) <-> 2 H(+) + AMP + beta-nicotinamide D-ribonucleotide  (intracellular)
   Genes: S3667

10. ATP:nicotinamide-nucleotide adenylyltransferase (MNXR3827_i), EC 2.7.7.1, 2.7.7.18
   H(+) + ATP + beta-nicotinamide D-ribonucleotide <-> diphosphate(3-) + NAD(+)  (intracellular)
   Genes: S0664

11. ATP:NAD+ 2'-phosphotransferase (MNXR3759_i), EC 2.7.1.23
   H(+) + NADP(+) + ADP <-> ATP + NAD(+)  (intracellular)
   Genes: S2852 or S1755 or S1756 or S3700

12. NADPH:NAD+ oxidoreductase (MNXR3771_i), EC 1.6.1.1, 1.6.1.2
   NADPH + NAD(+) <-> NADH(2-) + NADP(+)  (intracellular)
   Genes: S3700 or S1755 or S1756 or S2852 or MetaCyc_PNTB_MONOMER or MetaCyc_PNTA_MONOMER or MetaCyc_YABF_MONOMER or MetaCyc_YHER_MONOMER

13. Nicotinate D-ribonucleotide:diphosphate phosphoribosyltransferase (MNXR55749_i), EC 2.4.2.11
   H(+) + nicotinate + 5-phosphoribosyl diphosphate <-> diphosphate(3-) + nicotinate beta-D-ribonucleotide  (intracellular)
   Genes: S0992 or MetaCyc_PNCB_MONOMER

14. Nicotinamide ribonucleotide phosphohydrolase (MNXR15016_i), EC 3.1.3.5
   H2O + beta-nicotinamide D-ribonucleotide <-> beta-nicotinamide D-riboside + phosphate  (intracellular)
   Genes: S0432 or S2502 or S2960 or S4677

15. N-Ribosylnicotinamide:orthophosphate ribosyltransferase (MNXR4360_i), EC 2.4.2.1
   H(+) + nicotinamide + alpha-D-ribose 1-phosphate(2-) <-> beta-nicotinamide D-riboside + phosphate  (intracellular)
   Genes: S4687

16. Nicotinamide amidohydrolase (MNXR3835_i), EC 3.5.1.19
   H2O + nicotinamide <-> NH4(+) + nicotinate  (intracellular)
   Genes: S1570

17. L-aspartate:oxygen oxidoreductase (MNXR55085_i), EC 1.4.3.16
   H(+) + hydrogen peroxide + Iminoaspartate <-> dioxygen + L-aspartate(1-)  (intracellular)
   Genes: MetaCyc_FRDA_MONOMER